180_genome (pavan-kumar-s/community_modelling): bisabolene biosynthesis (engineered)
Organism: an organism or community that the file does not name
4 reactions and 1 gene.

1. Isopentenyl-diphosphate delta3-delta2-isomerase (rxn00830_c0), EC 5.3.3.2
   Isopentenyldiphosphate <=> DMAPP  (cytosol)
   KEGG R01123; MetaNetX MNXR100796

2. Dimethylallyl-diphosphate:isopentenyl-diphosphate (rxn01213_c0), EC 2.5.1.1
   Isopentenyldiphosphate + DMAPP <=> PPi + H+ + Geranyldiphosphate  (cytosol)
   Genes: NODE_2_161938_161138
   KEGG R01658; MetaNetX MNXR97512

3. Geranyl-diphosphate:isopentenyl-diphosphate geranyltrans-transferase (rxn01466_c0), EC 2.5.1.10
   Isopentenyldiphosphate + Geranyldiphosphate => PPi + H+ + Farnesyldiphosphate  (cytosol)
   Genes: NODE_2_161938_161138
   KEGG R02003; MetaNetX MNXR99634

4. Isopentenyl phosphate isomerase (rxn13773_c0), EC 5.3.3.2
   Isopentenyl phosphate <=> DMAP  (cytosol)